D-Glutamine and D-glutamate metabolism in Psychrobacter sp.
Subsystem of Psychrobacter_sp__S38_bc33__testmultiplegenomes_RAST_fbamodel_SEED_model (TheMEMOLab/SalmonMicrobialGenomeAtlas_SMGA), a genome-scale metabolic model of Psychrobacter sp.. It holds 3 reactions and 3 genes.
The model file names no subsystems; reactions are grouped by the subsystem or pathway that their identifiers have in BiGG, VMH, KEGG or MetaCyc, so a group may be only a fragment of its pathway.

reaction | equation | compartment | EC | gene rule | PMID
rxn02286_c0: UDP-N-acetylmuramate:L-alanine ligase (ADP-forming) | ATP + L-Alanine + UDP-MurNAc → ADP + Phosphate + H+ + UDP-N-acetylmuramoyl-L-alanine | cytosol_0 | 6.3.2.8 | Psychrobacter_sp._S38_bc33__testmultiplegenomes.RAST.CDS.627 | -
rxn02008_c0: UDP-N-acetylmuramoyl-L-alanine:D-glutamate ligase(ADP-forming) | ATP + D-Glutamate + UDP-N-acetylmuramoyl-L-alanine → ADP + Phosphate + H+ + UDP-N-acetylmuramoyl-L-alanyl-D-glutamate | cytosol_0 | 6.3.2.9 | Psychrobacter_sp._S38_bc33__testmultiplegenomes.RAST.CDS.975 | -
rxn00193_c0: glutamate racemase | L-Glutamate ⇌ D-Glutamate | cytosol_0 | 5.1.1.3 | Psychrobacter_sp._S38_bc33__testmultiplegenomes.RAST.CDS.873 | -